De Novo Triacylglycerol Biosynthesis TG(18:1(11Z)/18:1(9Z)/22:5(7Z,10Z,13Z,16Z,19Z)) (SMP0021847, PW022722)

Organism: Homo sapiens
Category: Metabolic

Steps
1. NADH + Dihydroxyacetone phosphate + Hydrogen Ion => NAD + Glycerol 3-phosphate; enzyme: Glycerol-3-phosphate dehydrogenase [NAD(+)], cytoplasmic (GPD1)
2. Glycerol 3-phosphate + cis-Vaccenoyl-CoA => Coenzyme A + LPA(18:1(11Z)/0:0); enzyme: Glycerol-3-phosphate acyltransferase 1, mitochondrial (GPAM)
3. Oleoyl-CoA + LPA(18:1(11Z)/0:0) => Coenzyme A + PA(18:1(11Z)/18:1(9Z)); enzyme: 1-acyl-sn-glycerol-3-phosphate acyltransferase alpha (AGPAT1)
4. Water + PA(18:1(11Z)/18:1(9Z)) => DG(18:1(11Z)/18:1(9Z)/0:0) + Phosphate; enzyme: Phosphatidate phosphatase LPIN1 (LPIN1)
5. Clupanodonoyl-CoA + DG(18:1(11Z)/18:1(9Z)/0:0) => Coenzyme A + TG(18:1(11Z)/18:1(9Z)/22:5(7Z,10Z,13Z,16Z,19Z)); enzyme: Diacylglycerol O-acyltransferase 1 (DGAT1)

Linked pathways
Glycolysis via Dihydroxyacetone phosphate

Proteins
Glycerol-3-phosphate acyltransferase 1, mitochondrial (GPAM, Q9HCL2); Glycerol-3-phosphate dehydrogenase [NAD(+)], cytoplasmic (GPD1, P21695); 1-acyl-sn-glycerol-3-phosphate acyltransferase alpha (AGPAT1, Q99943); Diacylglycerol O-acyltransferase 1 (DGAT1, O75907); Phosphatidate phosphatase LPIN1 (LPIN1, Q14693)

Metabolites
Clupanodonoyl-CoA; Coenzyme A; DG(18:1(11Z)/18:1(9Z)/0:0); Dihydroxyacetone phosphate; Glycerol 3-phosphate; Hydrogen Ion; LPA(18:1(11Z)/0:0); NAD; NADH; Oleoyl-CoA; PA(18:1(11Z)/18:1(9Z)); Phosphate; TG(18:1(11Z)/18:1(9Z)/22:5(7Z,10Z,13Z,16Z,19Z)); Water; cis-Vaccenoyl-CoA

Description
A triglyceride (TG, triacylglycerol, TAG, or triacylglyceride) is an ester derived from glycerol and three fatty acids. Triglycerides are the main constituents of body fat in humans and other animals, as well as vegetable fat. They are also present in the blood to enable the bidirectional transference of adipose fat and blood glucose from the liver, and are a major component of human skin oils. (Wikipedia) De novo biosynthesis of triglycerides is also known as the phosphatidic acid pathway, and it is mainly associated with the liver and adipose tissue. All membrane-localized enzymes are coloured dark green in the image. First, dihydroxyacetone phosphate (or glycerone phosphate) from glycolysis is used by the cytosolic enzyme glycerol-3-phosphate dehydrogenase [NAD(+)] to synthesize sn-glycerol 3-phosphate. Second, the mitochondrial outer membrane enzyme glycerol-3-phosphate acyltransferase esterifies an acyl-group to the sn-1 position of sn-glycerol 3-phosphate to form 1-acyl-sn-glycerol 3-phosphate (lysophosphatidic acid or LPA). The next three steps are localized to the endoplasmic reticulum membrane. The enzyme 1-acyl-sn-glycerol-3-phosphate acyltransferase converts LPA into phosphatidic acid (1,2-diacyl-sn-glycerol 3-phosphate) by esterifying an acyl-group to the sn-2 position of the glycerol backbone. Next, magnesium-dependent phosphatidate phosphatase catalyzes the conversion of phosphatidic acid into diacylglycerol. Last, the enzyme diacylglycerol O-acyltransferase synthesizes triacylglycerol from diacylglycerol and a fatty acyl-CoA.

References
PMID 18238778, PMID 21873652, PMID 16214399, PMID 8944226, PMID 24549054, PMID 7772607, PMID 14702039, PMID 17974005